Pathway: Metabolic pathways - Rhodococcus pseudokoreensis (part 7 of 11)
KEGG pathway rpsk01100
Organism: Rhodococcus pseudokoreensis (Prokaryotes > Bacteria > Actinomycetota > Rhodococcus)
Genes are placed on KEGG's reference pathway by orthology. The organism may not use every step.

## Further reactions
- Dolichyl phosphate D-mannose + [Protein]-L-serine <=> (Man)1 (Ser/Thr)1. Dolichyl phosphate D-mannose + [Protein]-L-serine <=> Dolichyl phosphate + G13027 (R07620, EC 2.4.1.109). Catalysed by dolichyl-phosphate-mannose-protein mannosyltransferase: JWS13_13315.
- L-2-Aminoadipate 6-semialdehyde <=> L-2-Aminoadipate (R13037). Catalysed by L-aminoadipate-semialdehyde dehydrogenase: JWS13_09775.
- L-2-Aminoadipate <=> 2-Oxoadipate. L-2-Aminoadipate + 2-Oxoglutarate <=> 2-Oxoadipate + L-Glutamate (R01939, EC 2.6.1.39). Catalysed by 2-aminoadipate transaminase: JWS13_09835.
- Hydroxypyruvate <=> D-Glycerate. D-Glycerate + NAD+ <=> Hydroxypyruvate + NADH + H+ (R01388, EC 1.1.1.26). Catalysed by glyoxylate reductase: JWS13_17385.
- D-Glycerate <=> 2-Phospho-D-glycerate. D-Glycerate + ATP <=> 2-Phospho-D-glycerate + ADP (R08572, EC 2.7.1.165). Catalysed by glycerate 2-kinase: JWS13_04865, JWS13_14830, JWS13_29060, JWS13_32080, JWS13_40505.
- UDP-N-acetyl-alpha-D-glucosamine <=> UDP-3-O-(3-hydroxytetradecanoyl)-N-acetylglucosamine. (3R)-3-Hydroxytetradecanoyl-[acyl-carrier protein] + UDP-N-acetyl-alpha-D-glucosamine <=> Acyl-carrier protein + UDP-3-O-(3-hydroxytetradecanoyl)-N-acetylglucosamine (R04567, EC 2.3.1.129). Catalysed by UDP-N-acetylglucosamine acyltransferase: JWS13_22555.
- 2-Phosphoglycolate <=> Glycolate. 2-Phosphoglycolate + H2O <=> Glycolate + Orthophosphate (R01334, EC 3.1.3.18). Catalysed by phosphoglycolate phosphatase: JWS13_40285.
- Glycolate + Oxygen <=> Glyoxylate + Hydrogen peroxide (R00475, EC 1.1.3.15). Catalysed by glycolate dehydrogenase FAD-linked subunit: JWS13_04870, JWS13_04915, JWS13_25510, JWS13_26870, JWS13_38025; glycolate dehydrogenase iron-sulfur subunit: JWS13_04905.
- Glyoxylate + L-Glutamate <=> 2-Oxoglutarate + Glycine. Glycine + 2-Oxoglutarate <=> Glyoxylate + L-Glutamate (R00372, EC 2.6.1.-). Catalysed by 2-aminoadipate transaminase: JWS13_09835.
- Glyoxylate <=> Glycine. L-Alanine + Glyoxylate <=> Pyruvate + Glycine (R00369, EC 2.6.1.-). Catalysed by 2-aminoadipate transaminase: JWS13_09835.
- 3-Ketoglutaryl-[acp] methyl ester <=> 3-Hydroxyglutaryl-[acp] methyl ester. 3-Ketoglutaryl-[acp] methyl ester + NADPH + H+ <=> 3-Hydroxyglutaryl-[acp] methyl ester + NADP+ (R10116, EC 1.1.1.100). Catalysed by 3-oxoacyl-[acyl-carrier protein] reductase: JWS13_14970, JWS13_16095, JWS13_17465, JWS13_20750, JWS13_25780, fabG, JWS13_29590, JWS13_29890, JWS13_30665, JWS13_33675, JWS13_35010, JWS13_37285, JWS13_37885.
- 3-Ketopimeloyl-[acp] methyl ester <=> 3-Hydroxypimeloyl-[acp] methyl ester. 3-Ketopimeloyl-[acp] methyl ester + NADPH + H+ <=> 3-Hydroxypimeloyl-[acp] methyl ester + NADP+ (R10120, EC 1.1.1.100). Catalysed by 3-oxoacyl-[acyl-carrier protein] reductase: JWS13_14970, JWS13_16095, JWS13_17465, JWS13_20750, JWS13_25780, fabG, JWS13_29590, JWS13_29890, JWS13_30665, JWS13_33675, JWS13_35010, JWS13_37285, JWS13_37885.
- 2-Polyprenyl-6-hydroxyphenol <=> 2-Polyprenyl-6-methoxyphenol. 2-Polyprenyl-6-hydroxyphenol + S-Adenosyl-L-methionine <=> 2-Polyprenyl-6-methoxyphenol + S-Adenosyl-L-homocysteine (R08769, EC 2.1.1.222). Catalysed by 2-polyprenyl-6-hydroxyphenyl methylase / 3-demethylubiquinone-9 3-methyltransferase: ubiG (JWS13_16540).
- 2-Methoxy-6-all-trans-polyprenyl-1,4-benzoquinol <=> 5-Methoxy-2-methyl-3-(all-trans-polyprenyl)benzene-1,4-diol. S-Adenosyl-L-methionine + 2-Methoxy-6-all-trans-polyprenyl-1,4-benzoquinol <=> S-Adenosyl-L-homocysteine + 5-Methoxy-2-methyl-3-(all-trans-polyprenyl)benzene-1,4-diol (R09737, EC 2.1.1.201). Catalysed by demethylmenaquinone methyltransferase / 2-methoxy-6-polyprenyl-1,4-benzoquinol methylase: JWS13_35645.
- 3-Demethylubiquinol <=> Ubiquinol. S-Adenosyl-L-methionine + 3-Demethylubiquinol <=> S-Adenosyl-L-homocysteine + Ubiquinol (R12657, EC 2.1.1.64). Catalysed by 2-polyprenyl-6-hydroxyphenyl methylase / 3-demethylubiquinone-9 3-methyltransferase: ubiG.
- UDP-glucose <=> UDP-glucuronate. UDP-glucose + H2O + 2 NAD+ <=> UDP-glucuronate + 2 NADH + 2 H+ (R00286, EC 1.1.1.22). Catalysed by UDPglucose 6-dehydrogenase: JWS13_14315, JWS13_14375.
- Xylitol <=> D-Xylulose. Xylitol + NAD+ <=> D-Xylulose + NADH + H+ (R01896, EC 1.1.1.14). Catalysed by L-iditol 2-dehydrogenase: JWS13_30095.
- D-Xylulose <=> D-Xylulose 5-phosphate. ATP + D-Xylulose <=> ADP + D-Xylulose 5-phosphate (R01639, EC 2.7.1.17). Catalysed by xylulokinase: JWS13_30080.
- p-Xylene <=> 4-Methylbenzyl alcohol. p-Xylene + Oxygen + 2 Reduced ferredoxin + 2 H+ <=> 4-Methylbenzyl alcohol + 2 Oxidized ferredoxin + H2O (R05288, EC 1.14.15.26). Catalysed by toluene methyl-monooxygenase: JWS13_01880, JWS13_02030.
- 4-Methylbenzyl alcohol <=> p-Tolualdehyde. 4-Methylbenzyl alcohol + NAD+ <=> p-Tolualdehyde + NADH + H+ (R05282, EC 1.1.1.90). Catalysed by aryl-alcohol dehydrogenase: JWS13_17685, JWS13_19420, JWS13_30590, JWS13_30935.
- o-Xylene <=> 2-Methylbenzyl alcohol. o-Xylene + Oxygen + 2 Reduced ferredoxin + 2 H+ <=> 2-Methylbenzyl alcohol + 2 Oxidized ferredoxin + H2O (R05442, EC 1.14.15.26). Catalysed by toluene methyl-monooxygenase: JWS13_01880, JWS13_02030.
- 2-Methylbenzyl alcohol <=> 2-Methylbenzaldehyde. 2-Methylbenzyl alcohol + NAD+ <=> 2-Methylbenzaldehyde + NADH + H+ (R05348, EC 1.1.1.90). Catalysed by aryl-alcohol dehydrogenase: JWS13_17685, JWS13_19420, JWS13_30590, JWS13_30935.
- m-Xylene <=> 3-Methylbenzyl alcohol. m-Xylene + Oxygen + 2 Reduced ferredoxin + 2 H+ <=> 3-Methylbenzyl alcohol + 2 Oxidized ferredoxin + H2O (R05443, EC 1.14.15.26). Catalysed by toluene methyl-monooxygenase: JWS13_01880, JWS13_02030.
- 3-Methylbenzyl alcohol <=> 3-Methylbenzaldehyde. 3-Methylbenzyl alcohol + NAD+ <=> 3-Methylbenzaldehyde + NADH + H+ (R05347, EC 1.1.1.90). Catalysed by aryl-alcohol dehydrogenase: JWS13_17685, JWS13_19420, JWS13_30590, JWS13_30935.
- L-Galactose <=> L-Galactono-1,4-lactone. L-Galactose + NAD+ <=> L-Galactono-1,4-lactone + NADH + H+ (R07675, EC 1.1.1.122). Catalysed by D-threo-aldose 1-dehydrogenase: JWS13_33295.
- Pyruvate <=> L-Alanine. L-Alanine + 2-Oxoglutarate <=> Pyruvate + L-Glutamate (R00258, EC 2.6.1.2). Catalysed by alanine-synthesizing transaminase: JWS13_14270.
- 5,10-Methylenetetrahydromethanopterin <=> 5-Methyl-5,6,7,8-tetrahydromethanopterin. 5,10-Methylenetetrahydromethanopterin + Reduced coenzyme F420 <=> 5-Methyl-5,6,7,8-tetrahydromethanopterin + Coenzyme F420 (R04464, EC 1.5.98.2). Catalysed by 5,10-methylenetetrahydromethanopterin reductase: JWS13_43360.
- (6Z,9Z,12Z,15Z,18Z,21Z)-Tetracosahexaenoyl-CoA => (2E,6Z,9Z,12Z,15Z,18Z,21Z)-Tetracosaheptaenoyl-CoA. (6Z,9Z,12Z,15Z,18Z,21Z)-Tetracosahexaenoyl-CoA + Oxygen <=> (2E,6Z,9Z,12Z,15Z,18Z,21Z)-Tetracosaheptaenoyl-CoA + Hydrogen peroxide (R07934, EC 1.3.3.6). Catalysed by acyl-CoA oxidase: JWS13_35390.
- (6Z,9Z,12Z,15Z,18Z)-Tetracosapentaenoyl-CoA => (2E,6Z,9Z,12Z,15Z,18Z)-Tetracosahexaenoyl-CoA. (6Z,9Z,12Z,15Z,18Z)-Tetracosapentaenoyl-CoA + Oxygen <=> (2E,6Z,9Z,12Z,15Z,18Z)-Tetracosahexaenoyl-CoA + Hydrogen peroxide (R07950, EC 1.3.3.6). Catalysed by acyl-CoA oxidase: JWS13_35390.
- Anthraniloyl-CoA <=> 2-Methylquinolin-4-ol. Anthraniloyl-CoA + 2 Malonyl-CoA <=> 2-Methylquinolin-4-ol + 3 CO2 + 3 CoA (R12049, EC 2.3.1.-). Catalysed by acyl carrier protein: JWS13_40205.
- Indoleglycerol phosphate <=> Indole. Indoleglycerol phosphate <=> Indole + D-Glyceraldehyde 3-phosphate (R02340, EC 4.2.1.20). Catalysed by tryptophan synthase alpha chain: JWS13_41160; tryptophan synthase beta chain: trpB; tryptophan synthase beta chain: JWS13_20515.
- Acetate <=> Acetyl-CoA. ATP + Acetate + CoA <=> AMP + Diphosphate + Acetyl-CoA (R00235, EC 6.2.1.1). Catalysed by acetyl-CoA synthetase: JWS13_08290, acs (JWS13_21490), JWS13_26180, JWS13_28775, JWS13_30645, JWS13_36610, JWS13_37895.
- 2-Aminomuconate semialdehyde <=> 2-Aminomuconate. 2-Aminomuconate semialdehyde + NAD+ + H2O <=> 2-Aminomuconate + H+ + NADH (R03889, EC 1.2.1.32). Catalysed by aminomuconate-semialdehyde/2-hydroxymuconate-6-semialdehyde dehydrogenase: JWS13_12615, JWS13_19015.
- 5,10-Methylenetetrahydrofolate <=> 5-Methyltetrahydrofolate. 5-Methyltetrahydrofolate + NAD+ <=> 5,10-Methylenetetrahydrofolate + NADH + H+ (R07168, EC 1.5.1.54). Catalysed by methylenetetrahydrofolate reductase (NADH): JWS13_40685.
- 2-Oxo-3-hydroxy-4-phosphobutanoate <=> O-Phospho-4-hydroxy-L-threonine. O-Phospho-4-hydroxy-L-threonine + 2-Oxoglutarate <=> 2-Oxo-3-hydroxy-4-phosphobutanoate + L-Glutamate (R05085, EC 2.6.1.52). Catalysed by phosphoserine aminotransferase: JWS13_17060.
- Pyridoxine phosphate <=> Pyridoxal phosphate. Pyridoxine phosphate + Oxygen <=> Hydrogen peroxide + Pyridoxal phosphate (R00278, EC 1.4.3.5). Catalysed by pyridoxamine 5'-phosphate oxidase: JWS13_13180, pdxH (JWS13_17050).
- L-4-Hydroxyphenylglycine + L-Arginine + L-Serine <=> Nocardicin G. 5 ATP + 3 L-4-Hydroxyphenylglycine + L-Arginine + L-Serine + H2O <=> 5 AMP + 5 Diphosphate + Nocardicin G + L-4-Hydroxyphenylglycyl-L-arginine (R10880). Catalysed by MbtH protein: JWS13_18395.
- 5-Aminopentanal <=> 5-Aminopentanoate. 5-Aminopentanal + NAD+ + H2O <=> 5-Aminopentanoate + NADH + H+ (R12215, EC 1.2.1.19). Catalysed by aminobutyraldehyde dehydrogenase: JWS13_24235, JWS13_30500.
- Thiamin monophosphate <=> Thiamine. Thiamin monophosphate + H2O <=> Thiamine + Orthophosphate (R02135, EC 3.1.3.100). Catalysed by ribosome biogenesis GTPase / thiamine phosphate phosphatase: rsgA (JWS13_09470), rsgA (JWS13_22500).
- 2-trans,6-trans-Farnesal <=> Farnesoic acid. 2-trans,6-trans-Farnesal + NAD+ + H2O <=> Farnesoic acid + NADH + H+ (R08146, EC 1.2.1.3). Catalysed by aldehyde dehydrogenase (NAD+): JWS13_05020, JWS13_14980, JWS13_15070, JWS13_16185, JWS13_18680, JWS13_19450, JWS13_19870, JWS13_28055, JWS13_28260, JWS13_28350, JWS13_28355, JWS13_28445, JWS13_28680, JWS13_28710, JWS13_28835, JWS13_30585, JWS13_31365, JWS13_32505, JWS13_32675, JWS13_35050, JWS13_37040, JWS13_42505.
- 3-Ureidopropionate <=> beta-Alanine. 3-Ureidopropionate + H2O <=> beta-Alanine + CO2 + Ammonia (R00905, EC 3.5.1.6). Catalysed by beta-ureidopropionase / N-carbamoyl-L-amino-acid hydrolase: JWS13_30060.
- (R)-3-Ureidoisobutyrate <=> (R)-3-Amino-2-methylpropanoate. (R)-3-Ureidoisobutyrate + H2O <=> (R)-3-Amino-2-methylpropanoate + CO2 + Ammonia (R04666, EC 3.5.1.6). Catalysed by beta-ureidopropionase / N-carbamoyl-L-amino-acid hydrolase: JWS13_30060.
- Maleic acid <=> Fumarate (R01087, EC 5.2.1.1). Catalysed by maleate isomerase: JWS13_20040, JWS13_25370.
- L-Threonine <=> 2-Oxobutanoate. L-Threonine <=> 2-Oxobutanoate + Ammonia (R00996, EC 4.3.1.19). Catalysed by threonine dehydratase: JWS13_11950, ilvA, JWS13_35875.
- S-Adenosyl-L-homocysteine <=> S-Ribosyl-L-homocysteine. S-Adenosyl-L-homocysteine + H2O <=> S-Ribosyl-L-homocysteine + Adenine (R00194, EC 3.2.2.9). Catalysed by adenosylhomocysteine nucleosidase: JWS13_09010.
- L-Cystathionine <=> L-Cysteine. L-Cystathionine + H2O <=> L-Cysteine + Ammonia + 2-Oxobutanoate (R01001, EC 4.4.1.1). Catalysed by cystathionine gamma-lyase: JWS13_08650.
- L-Serine <=> O-Acetyl-L-serine. L-Serine + Acetyl-CoA <=> O-Acetyl-L-serine + CoA (R00586, EC 2.3.1.30). Catalysed by serine O-acetyltransferase: JWS13_14395.
- Ammonia <=> L-Glutamine. ATP + L-Glutamate + Ammonia <=> ADP + Orthophosphate + L-Glutamine (R00253, EC 6.3.1.2). Catalysed by glutamine synthetase: JWS13_05550, JWS13_24035, JWS13_26650, glnT (JWS13_30040), JWS13_37255, glnA (JWS13_40380), glnA (JWS13_40425).
- (2R)-O-Phospho-3-sulfolactate <=> (2R)-3-Sulfolactate. (2R)-O-Phospho-3-sulfolactate + H2O <=> (2R)-3-Sulfolactate + Orthophosphate (R05789, EC 3.1.3.71). Catalysed by 2-phosphosulfolactate phosphatase: JWS13_05100.
- (2R)-3-Sulfolactate <=> 3-Sulfopyruvate. (2R)-3-Sulfolactate + NAD+ <=> 3-Sulfopyruvate + NADH + H+ (R07136, EC 1.1.1.37). Catalysed by malate dehydrogenase: JWS13_09940, JWS13_19655.
- Sedoheptulose 7-phosphate <=> D-glycero-beta-D-manno-Heptose 7-phosphate (R05645, EC 5.3.1.28). Catalysed by D-sedoheptulose 7-phosphate isomerase: JWS13_19105.
- Propanoyl-CoA <=> Propenoyl-CoA. Propanoyl-CoA + Oxygen <=> Propenoyl-CoA + Hydrogen peroxide (R12356, EC 1.3.3.6). Catalysed by acyl-CoA oxidase: JWS13_35390.
- 3-Oxopropanoate <=> Acetyl-CoA. 3-Oxopropanoate + CoA + NAD+ <=> Acetyl-CoA + CO2 + NADH + H+ (R00705, EC 1.2.1.18, 1.2.1.27). Catalysed by malonate-semialdehyde dehydrogenase (acetylating) / methylmalonate-semialdehyde dehydrogenase: JWS13_15405, JWS13_20395, JWS13_20795, JWS13_30420, JWS13_38270, JWS13_39450.
- 3-Oxopropanoate <=> Acetyl-CoA. 3-Oxopropanoate + CoA + NADP+ <=> Acetyl-CoA + CO2 + NADPH + H+ (R00706, EC 1.2.1.18). Catalysed by malonate-semialdehyde dehydrogenase (acetylating) / methylmalonate-semialdehyde dehydrogenase: JWS13_15405, JWS13_20395, JWS13_20795, JWS13_30420, JWS13_38270, JWS13_39450.
- Palmitoyl-CoA <=> 3-Dehydrosphinganine. Palmitoyl-CoA + L-Serine <=> 3-Dehydrosphinganine + CoA + CO2 (R01281, EC 2.3.1.50). Catalysed by serine palmitoyltransferase: JWS13_32215.
- Reduced FMN <=> FMN. Reduced FMN + NAD+ <=> FMN + NADH + H+ (R05705, EC 1.5.1.36). Catalysed by flavin reductase (NADH): JWS13_29875.
- p-Cumate <=> cis-2,3-Dihydroxy-2,3-dihydro-p-cumate. p-Cumate + Oxygen + NADH + H+ <=> cis-2,3-Dihydroxy-2,3-dihydro-p-cumate + NAD+ (R05247, EC 1.14.12.25). Catalysed by p-cumate 2,3-dioxygenase subunit alpha: JWS13_02050; p-cumate 2,3-dioxygenase subunit beta: JWS13_02055.
- cis-2,3-Dihydroxy-2,3-dihydro-p-cumate <=> 2,3-Dihydroxy-p-cumate. cis-2,3-Dihydroxy-2,3-dihydro-p-cumate + NAD+ <=> 2,3-Dihydroxy-p-cumate + NADH + H+ (R05240, EC 1.3.1.58). Catalysed by 2,3-dihydroxy-2,3-dihydro-p-cumate dehydrogenase: JWS13_02060.
- D-Altronate <=> 2-Dehydro-3-deoxy-D-gluconate. D-Altronate <=> 2-Dehydro-3-deoxy-D-gluconate + H2O (R01540, EC 4.2.1.7). Catalysed by altronate dehydratase large subunit: JWS13_27715, JWS13_27720.
- Acetoacetate <=> (R)-3-Hydroxybutanoate. (R)-3-Hydroxybutanoate + NAD+ <=> Acetoacetate + NADH + H+ (R01361, EC 1.1.1.30). Catalysed by 3-hydroxybutyrate dehydrogenase: JWS13_18115.
- Uracil <=> (Z)-3-Ureidoacrylate peracid. Uracil + Reduced FMN + Oxygen <=> (Z)-3-Ureidoacrylate peracid + FMN (R09936, EC 1.14.99.46). Catalysed by flavin reductase: JWS13_36970.
- 3-Aminopropanal <=> beta-Alanine. 3-Aminopropanal + NAD+ + H2O <=> beta-Alanine + NADH + H+ (R00904, EC 1.2.1.3, 1.2.1.5). Catalysed by aldehyde dehydrogenase (NAD+): JWS13_05020, JWS13_14980, JWS13_15070, JWS13_16185, JWS13_18680, JWS13_19450, JWS13_19870, JWS13_28055, JWS13_28260, JWS13_28350, JWS13_28355, JWS13_28445, JWS13_28680, JWS13_28710, JWS13_28835, JWS13_30585, JWS13_31365, JWS13_32505, JWS13_32675, JWS13_35050, JWS13_37040, JWS13_42505; aldehyde dehydrogenase (NAD(P)+): JWS13_37225.
- 8-Amino-7-(carboxyamino)nonanoate <=> Dethiobiotin. 8-Amino-7-(carboxyamino)nonanoate + ATP <=> Dethiobiotin + ADP + Orthophosphate (R12934, EC 6.3.3.3). Catalysed by dethiobiotin synthetase: bioD.
- D-Glucose 1-phosphate <=> CDP-glucose. CTP + D-Glucose 1-phosphate <=> Diphosphate + CDP-glucose (R00956, EC 2.7.7.33). Catalysed by glucose-1-phosphate cytidylyltransferase: rfbF (JWS13_15895).
- 1D-myo-Inositol 3-phosphate <=> myo-Inositol. 1D-myo-Inositol 3-phosphate + H2O <=> myo-Inositol + Orthophosphate (R01187, EC 3.1.3.25). Catalysed by myo-inositol-1(or 4)-monophosphatase: JWS13_07400, JWS13_41105.
- Benzoyl-CoA <=> Cyclohexa-1,5-diene-1-carbonyl-CoA. Benzoyl-CoA + Reduced ferredoxin + 2 ATP + 2 H2O <=> Cyclohexa-1,5-diene-1-carbonyl-CoA + Oxidized ferredoxin + 2 Orthophosphate + 2 ADP (R02451, EC 1.3.7.8). Catalysed by benzoyl-CoA reductase subunit B: JWS13_30560.
- sn-Glycerol 3-phosphate <=> 1-Acyl-sn-glycerol 3-phosphate. sn-Glycerol 3-phosphate + Acyl-CoA <=> 1-Acyl-sn-glycerol 3-phosphate + CoA (R00851, EC 2.3.1.15). Catalysed by glycerol-3-phosphate O-acyltransferase: JWS13_13370.
- 1-Acyl-sn-glycerol 3-phosphate <=> Phosphatidate. Phosphatidate + CoA <=> 1-Acyl-sn-glycerol 3-phosphate + Acyl-CoA (R02241, EC 2.3.1.51). Catalysed by 1-acyl-sn-glycerol-3-phosphate acyltransferase: JWS13_22145, JWS13_40635.
- 1,2-Diacyl-sn-glycerol <=> Triacylglycerol. Triacylglycerol + CoA <=> 1,2-Diacyl-sn-glycerol + Acyl-CoA (R02251, EC 2.3.1.20). Catalysed by wax synthase / diacylglycerol O-acyltransferase: JWS13_07250, JWS13_07900, JWS13_09495, JWS13_13365, JWS13_14690, JWS13_29075, JWS13_37965, JWS13_44930; diacylglycerol O-acyltransferase / trehalose O-mycolyltransferase / mycolyltransferase Ag85: JWS13_17200, JWS13_22745, JWS13_22750.
- 2,5-Dioxopentanoate <=> 2-Oxoglutarate. 2,5-Dioxopentanoate + NADP+ + H2O <=> 2-Oxoglutarate + NADPH + H+ (R00264, EC 1.2.1.26, 1.2.1.3). Catalysed by aldehyde dehydrogenase (NAD+): JWS13_05020, JWS13_14980, JWS13_15070, JWS13_16185, JWS13_18680, JWS13_19450, JWS13_19870, JWS13_28055, JWS13_28260, JWS13_28350, JWS13_28355, JWS13_28445, JWS13_28680, JWS13_28710, JWS13_28835, JWS13_30585, JWS13_31365, JWS13_32505, JWS13_32675, JWS13_35050, JWS13_37040, JWS13_42505; 2,5-dioxopentanoate dehydrogenase: JWS13_24505, JWS13_29360.
- (S)-1-Pyrroline-5-carboxylate <=> L-Proline. L-Proline + NAD+ <=> (S)-1-Pyrroline-5-carboxylate + NADH + H+ (R01248, EC 1.5.1.2). Catalysed by pyrroline-5-carboxylate reductase: JWS13_35315.
- Sedoheptulose 7-phosphate <=> D-glycero-alpha-D-manno-Heptose 7-phosphate (R09769, EC 5.3.1.28). Catalysed by D-sedoheptulose 7-phosphate isomerase: JWS13_19105.
- delta-Carotene <=> alpha-Carotene (R06962, EC 5.5.1.19). Catalysed by lycopene beta-cyclase: JWS13_06495.
- 3-(Methylthio)propanoyl-CoA <=> 3-(Methylthio)acryloyl-CoA. 3-(Methylthio)propanoyl-CoA + Acceptor <=> 3-(Methylthio)acryloyl-CoA + Reduced acceptor (R11130, EC 1.3.99.41). Catalysed by 3-(methylsulfanyl)propanoyl-CoA dehydrogenase: JWS13_04990.
- Prephenate <=> 3-(4-Hydroxyphenyl)pyruvate. Prephenate + NAD+ <=> 3-(4-Hydroxyphenyl)pyruvate + CO2 + NADH + H+ (R01728, EC 1.3.1.12). Catalysed by prephenate dehydrogenase: JWS13_22285.
- 1-Acylglycerol <=> Glycerol. 1-Acylglycerol + H2O <=> Glycerol + Fatty acid (R01351, EC 3.1.1.23). Catalysed by acylglycerol lipase: JWS13_33565.
- Toluene <=> Benzyl alcohol. Benzyl alcohol + 2 Oxidized ferredoxin + H2O <=> Toluene + Oxygen + 2 Reduced ferredoxin + 2 H+ (R02550, EC 1.14.15.26). Catalysed by toluene methyl-monooxygenase: JWS13_01880, JWS13_02030.
- Benzyl alcohol <=> Benzaldehyde. Benzyl alcohol + NAD+ <=> Benzaldehyde + NADH + H+ (R01763, EC 1.1.1.90). Catalysed by aryl-alcohol dehydrogenase: JWS13_17685, JWS13_19420, JWS13_30590, JWS13_30935.
- Phthalate <=> cis-4,5-Dihydroxycyclohexa-1(6),2-diene-1,2-dicarboxylate. Phthalate + Oxygen + NADH + H+ <=> cis-4,5-Dihydroxycyclohexa-1(6),2-diene-1,2-dicarboxylate + NAD+ (R03630, EC 1.14.12.7). Catalysed by phthalate 4,5-dioxygenase: JWS13_36735.
- Dihydrolipoylprotein <=> Enzyme N6-(dihydrolipoyl)lysine. Dihydrolipoylprotein + Lipoyl-carrier protein E2 <=> Glycine cleavage system H + Enzyme N6-(dihydrolipoyl)lysine (R12432, EC 2.3.1.204). Catalysed by lipoyl-[GcvH]:protein N-lipoyltransferase: JWS13_42095.
- L-Arogenate <=> L-Phenylalanine. L-Arogenate <=> L-Phenylalanine + H2O + CO2 (R00691, EC 4.2.1.51). Catalysed by prephenate dehydratase: pheA.
- Nitrite <=> Ammonia. Ammonia + 3 NADP+ + 2 H2O <=> Nitrite + 3 NADPH + 3 H+ (R00789, EC 1.7.1.4). Catalysed by nitrite reductase [NAD(P)H] small subunit: JWS13_41900; nitrite reductase [NAD(P)H] large subunit: JWS13_41905.
- UDP-alpha-D-galactose <=> UDP-alpha-D-galactofuranose (R00505, EC 5.4.99.9). Catalysed by UDP-galactopyranose mutase: glf (JWS13_22775).
- Hexadecanoic acid <=> Palmitoyl-CoA. ATP + Hexadecanoic acid + CoA <=> AMP + Palmitoyl-CoA + Diphosphate (R01280, EC 6.2.1.3). Catalysed by long-chain-fatty-acid---CoA ligase: JWS13_04290, JWS13_11030, JWS13_19425, JWS13_19580, JWS13_20255, JWS13_24585, JWS13_24680, JWS13_26805, JWS13_27450, JWS13_29530, JWS13_30545, JWS13_31635, JWS13_33920, JWS13_36120, JWS13_36605, JWS13_38415, JWS13_38470, JWS13_40605, JWS13_42330.
- Ubiquinone + NADH + H+ => Ubiquinol + NAD+. Ubiquinone + NADH + H+ + 4 H+ <=> Ubiquinol + NAD+ + 4 H+ (R11945, EC 7.1.1.2). Catalysed by NADH-quinone oxidoreductase subunit A: JWS13_11635; NADH-quinone oxidoreductase subunit B: JWS13_11630; NADH-quinone oxidoreductase subunit C: JWS13_11625; NADH-quinone oxidoreductase subunit D: JWS13_11620; NADH-quinone oxidoreductase subunit E: nuoE (JWS13_11615); NADH-quinone oxidoreductase subunit F: nuoF (JWS13_11610); NADH-quinone oxidoreductase subunit G: JWS13_11605; NADH-quinone oxidoreductase subunit H: nuoH (JWS13_11600); NADH-quinone oxidoreductase subunit I: nuoI (JWS13_11595); NADH-quinone oxidoreductase subunit J: JWS13_11590; NADH-quinone oxidoreductase subunit K: nuoK (JWS13_11585); NADH-quinone oxidoreductase subunit L: nuoL (JWS13_11580); NADH-quinone oxidoreductase subunit M: JWS13_11575; NADH-quinone oxidoreductase subunit N: nuoN (JWS13_11570).
- D-Ribose 5-phosphate <=> 5-Phospho-alpha-D-ribose 1-diphosphate. ATP + D-Ribose 5-phosphate <=> AMP + 5-Phospho-alpha-D-ribose 1-diphosphate (R01049, EC 2.7.6.1). Catalysed by ribose-phosphate pyrophosphokinase: JWS13_13010, JWS13_28410.
- D-Ribose 5-phosphate + D-Glyceraldehyde 3-phosphate + L-Glutamine <=> Pyridoxal phosphate. D-Ribose 5-phosphate + D-Glyceraldehyde 3-phosphate + L-Glutamine <=> Pyridoxal phosphate + L-Glutamate + 3 H2O + Orthophosphate (R10089, EC 4.3.3.6). Catalysed by pyridoxal 5'-phosphate synthase pdxS subunit: pdxS (JWS13_01350), pdxS (JWS13_07100); pyridoxal 5'-phosphate synthase pdxT subunit: pdxT (JWS13_07080).
- 2-Oxoadipate <=> Glutaryl-CoA. 2-Oxoadipate + CoA + NAD+ <=> Glutaryl-CoA + CO2 + NADH + H+ (R01933, EC 1.2.1.-). Catalysed by dihydrolipoyl dehydrogenase: lpdA; 2-oxoglutarate dehydrogenase E2 component (dihydrolipoamide succinyltransferase): JWS13_01325, JWS13_43190.
- 3-Dehydroshikimate <=> 3,4-Dihydroxybenzoate. 3-Dehydroshikimate <=> 3,4-Dihydroxybenzoate + H2O (R01627, EC 4.2.1.118). Catalysed by 3-dehydroshikimate dehydratase: JWS13_39405.
- Malonyl-[acyl-carrier protein] + Hexadecanoyl-[acp] <=> 3-Oxostearoyl-[acp]. Hexadecanoyl-[acp] + Malonyl-[acyl-carrier protein] <=> 3-Oxostearoyl-[acp] + Acyl-carrier protein + CO2 (R07762, EC 2.3.1.-). Catalysed by fatty acid synthase, bacteria type: JWS13_38845.
- 3-Oxostearoyl-[acp] <=> (3R)-3-Hydroxyoctadecanoyl-[acyl-carrier protein]. 3-Oxostearoyl-[acp] + NADPH + H+ <=> (3R)-3-Hydroxyoctadecanoyl-[acyl-carrier protein] + NADP+ (R07763, EC 1.1.1.100, 2.3.1.-). Catalysed by 3-oxoacyl-[acyl-carrier protein] reductase: JWS13_14970, JWS13_16095, JWS13_17465, JWS13_20750, JWS13_25780, fabG, JWS13_29590, JWS13_29890, JWS13_30665, JWS13_33675, JWS13_35010, JWS13_37285, JWS13_37885; fatty acid synthase, bacteria type: JWS13_38845.
- (3R)-3-Hydroxyoctadecanoyl-[acyl-carrier protein] <=> (2E)-Octadecenoyl-[acp]. (3R)-3-Hydroxyoctadecanoyl-[acyl-carrier protein] <=> (2E)-Octadecenoyl-[acp] + H2O (R07764, EC 2.3.1.-). Catalysed by fatty acid synthase, bacteria type: JWS13_38845.
- (2E)-Octadecenoyl-[acp] <=> Octadecanoyl-[acyl-carrier protein]. (2E)-Octadecenoyl-[acp] + NADH + H+ <=> Octadecanoyl-[acyl-carrier protein] + NAD+ (R07765, EC 2.3.1.-). Catalysed by fatty acid synthase, bacteria type: JWS13_38845.
- Retinol <=> Retinal. Retinol + NAD+ <=> Retinal + NADH + H+ (R02124, EC 1.1.1.1). Catalysed by alcohol dehydrogenase: JWS13_42575; S-(hydroxymethyl)glutathione dehydrogenase / alcohol dehydrogenase: JWS13_26690, JWS13_40180; alcohol dehydrogenase, propanol-preferring: JWS13_12380, JWS13_18210, JWS13_19770, JWS13_30980, JWS13_34630, JWS13_42125, JWS13_42170.
- CoA <=> Acyl-carrier protein. CoA + Apo-[acyl-carrier protein] <=> Adenosine 3',5'-bisphosphate + Acyl-carrier protein (R01625, EC 2.7.8.7). Catalysed by holo-[acyl-carrier protein] synthase: acpS (JWS13_12955), JWS13_38850; enterobactin synthetase component D / holo-[acyl-carrier protein] synthase: JWS13_08030.
- Acyl-carrier protein <=> Pantetheine 4'-phosphate. Acyl-carrier protein + H2O <=> Pantetheine 4'-phosphate + Apo-[acyl-carrier protein] (R01623, EC 3.1.4.14). Catalysed by [acyl-carrier-protein] phosphodiesterase: JWS13_08035.
- Pantetheine 4'-phosphate <=> Dephospho-CoA. Dephospho-CoA + H2O <=> Pantetheine 4'-phosphate + AMP (R03036, EC 3.6.1.9). Catalysed by nucleoside triphosphate diphosphatase: JWS13_12920.
- Hexadecanoyl-[acp] <=> Hexadecenoyl-[acyl-carrier protein]. Hexadecanoyl-[acp] + 2 Reduced ferredoxin + Oxygen + 2 H+ <=> Hexadecenoyl-[acyl-carrier protein] + 2 Oxidized ferredoxin + 2 H2O (R08161, EC 1.14.19.2). Catalysed by acyl-[acyl-carrier protein] desaturase: JWS13_11860, JWS13_17700.
- Hexadecanoyl-[acp] <=> Palmitoyl-CoA. Hexadecanoyl-[acp] + CoA <=> Palmitoyl-CoA + Acyl-carrier protein (R10700, EC 2.3.1.-). Catalysed by fatty acid synthase, bacteria type: JWS13_38845.
- Acetoacetyl-CoA <=> Acetoacetate. Succinyl-CoA + Acetoacetate <=> Succinate + Acetoacetyl-CoA (R00410, EC 2.8.3.5). Catalysed by 3-oxoacid CoA-transferase subunit A: JWS13_05435, JWS13_23625, JWS13_39585, JWS13_45080; 3-oxoacid CoA-transferase subunit B: JWS13_05440, JWS13_23630, JWS13_39590, JWS13_45075.
- Acetoacetyl-CoA <=> Acetoacetate. ATP + Acetoacetate + CoA <=> AMP + Diphosphate + Acetoacetyl-CoA (R01357, EC 6.2.1.16). Catalysed by acetoacetyl-CoA synthetase: JWS13_10715, JWS13_12735, JWS13_19545, JWS13_26080, JWS13_36660.
- Acetoacetyl-CoA <=> (S)-3-Hydroxybutanoyl-CoA. (S)-3-Hydroxybutanoyl-CoA + NADP+ <=> Acetoacetyl-CoA + NADPH + H+ (R01976, EC 1.1.1.157). Catalysed by 3-hydroxybutyryl-CoA dehydrogenase: JWS13_00990, JWS13_16535, JWS13_29805, JWS13_32625, JWS13_32630, JWS13_32660, JWS13_34355, JWS13_34770.
- (S)-3-Hydroxybutanoyl-CoA <=> (R)-3-Hydroxybutanoyl-CoA (R03276, EC 5.1.2.3). Catalysed by 3-hydroxyacyl-CoA dehydrogenase / enoyl-CoA hydratase / 3-hydroxybutyryl-CoA epimerase: JWS13_22035.
- (R)-3-Hydroxybutanoyl-CoA <=> Poly-beta-hydroxybutyrate. n (R)-3-Hydroxybutanoyl-CoA <=> Poly-beta-hydroxybutyrate + n CoA (R04254, EC 2.3.1.304). Catalysed by poly[(R)-3-hydroxyalkanoate] polymerase subunit PhaC: JWS13_21170, JWS13_24590, JWS13_26810.
- 3-Oxopropanoate <=> beta-Alanine. beta-Alanine + 2-Oxoglutarate <=> 3-Oxopropanoate + L-Glutamate (R00908, EC 2.6.1.19, 2.6.1.55). Catalysed by 4-aminobutyrate aminotransferase: JWS13_20415; 4-aminobutyrate aminotransferase / (S)-3-amino-2-methylpropionate transaminase / 5-aminovalerate transaminase: gabT; taurine---2-oxoglutarate transaminase: JWS13_20790.
- Propanoyl-CoA <=> Propanoyl phosphate. Propanoyl-CoA + Orthophosphate <=> Propanoyl phosphate + CoA (R00921, EC 2.3.1.8). Catalysed by phosphate acetyltransferase: pta.
- Propanoyl-CoA <=> 2-Methylacetoacetyl-CoA. Propanoyl-CoA + Acetyl-CoA <=> CoA + 2-Methylacetoacetyl-CoA (R00927, EC 2.3.1.16). Catalysed by acetyl-CoA acyltransferase: JWS13_12100, JWS13_18585, JWS13_19210, JWS13_43270, JWS13_07260, JWS13_13855, JWS13_16715, JWS13_19760, JWS13_20275, JWS13_23325, JWS13_27220, JWS13_29385, JWS13_29490, JWS13_29600, JWS13_30670, JWS13_31815, JWS13_33910.
- Propanoyl-CoA <=> Enzyme N6-(S-propyldihydrolipoyl)lysine. Propanoyl-CoA + Enzyme N6-(dihydrolipoyl)lysine <=> CoA + Enzyme N6-(S-propyldihydrolipoyl)lysine (R10998, EC 2.3.1.168). Catalysed by 2-oxoisovalerate dehydrogenase E2 component (dihydrolipoyl transacylase): JWS13_18860, JWS13_26995, JWS13_27935, JWS13_38090.
- 2-Chloro-3-oxoadipate <=> 2,5-Dichloro-4-oxohex-2-enedioate. 2,5-Dichloro-4-oxohex-2-enedioate + 2 NADH + 2 H+ <=> 2-Chloro-3-oxoadipate + Hydrochloric acid + 2 NAD+ (R06848, EC 1.3.1.32). Catalysed by maleylacetate reductase: JWS13_43390.
- 2,5-Dichloro-4-oxohex-2-enedioate <=> 2,5-Dichloro-carboxymethylenebut-2-en-4-olide. 2,5-Dichloro-carboxymethylenebut-2-en-4-olide + H2O <=> 2,5-Dichloro-4-oxohex-2-enedioate (R06835, EC 3.1.1.45). Catalysed by carboxymethylenebutenolidase: JWS13_24780, JWS13_34045.
- Fumarate <=> L-Aspartate. L-Aspartate <=> Fumarate + Ammonia (R00490, EC 4.3.1.1). Catalysed by aspartate ammonia-lyase: JWS13_20365, JWS13_20875, JWS13_36995.
- L-Glutamate <=> L-Glutamine. L-Glutamine + H2O <=> L-Glutamate + Ammonia (R00256, EC 3.5.1.2, 6.3.5.5). Catalysed by glutaminase: glsA (JWS13_07315), glsA (JWS13_28065); carbamoyl-phosphate synthase large subunit: carB; carbamoyl-phosphate synthase small subunit: carA; phosphoribosylformylglycinamidine synthase subunit PurQ / glutaminase: purQ.
- L-Glutamate <=> D-Glutamate (R00260, EC 5.1.1.3). Catalysed by glutamate racemase: JWS13_10945.
- 2-Oxoglutarate <=> L-Glutamate. 2 L-Glutamate + NADP+ <=> L-Glutamine + 2-Oxoglutarate + NADPH + H+ (R00114, EC 1.4.1.13). Catalysed by glutamate synthase (NADPH) large chain: gltB, JWS13_36900; glutamate synthase (NADPH) small chain: JWS13_24825, JWS13_41180.
- L-Glutamate <=> (S)-1-Pyrroline-5-carboxylate. (S)-1-Pyrroline-5-carboxylate + NAD+ + 2 H2O <=> L-Glutamate + NADH + H+ (R00707, EC 1.2.1.88). Catalysed by 1-pyrroline-5-carboxylate dehydrogenase: pruA.
- 2-Oxoglutarate <=> L-Glutamate. L-Glutamate + NAD+ + H2O <=> 2-Oxoglutarate + Ammonia + NADH + H+ (R00243, EC 1.4.1.2, 1.4.1.3). Catalysed by glutamate dehydrogenase (NAD(P)+): JWS13_15530, JWS13_42510; glutamate dehydrogenase: JWS13_01115, JWS13_18890, JWS13_39290.
- Glyoxylate <=> 2-Hydroxy-3-oxopropanoate. 2 Glyoxylate <=> 2-Hydroxy-3-oxopropanoate + CO2 (R00013, EC 4.1.1.47). Catalysed by tartronate-semialdehyde synthase: gcl (JWS13_04885), gcl (JWS13_19990), gcl (JWS13_32075).
- L-erythro-4-Hydroxyglutamate <=> L-1-Pyrroline-3-hydroxy-5-carboxylate. L-1-Pyrroline-3-hydroxy-5-carboxylate + NAD+ + 2 H2O <=> L-erythro-4-Hydroxyglutamate + NADH + H+ (R04444, EC 1.2.1.88). Catalysed by 1-pyrroline-5-carboxylate dehydrogenase: pruA.
- L-erythro-4-Hydroxyglutamate <=> L-1-Pyrroline-3-hydroxy-5-carboxylate. L-1-Pyrroline-3-hydroxy-5-carboxylate + NADP+ + 2 H2O <=> L-erythro-4-Hydroxyglutamate + NADPH + H+ (R04445, EC 1.2.1.88). Catalysed by 1-pyrroline-5-carboxylate dehydrogenase: pruA.
- L-erythro-4-Hydroxyglutamate <=> L-4-Hydroxyglutamate semialdehyde. L-erythro-4-Hydroxyglutamate + NADH + H+ <=> L-4-Hydroxyglutamate semialdehyde + NAD+ + H2O (R05051, EC 1.2.1.88). Catalysed by 1-pyrroline-5-carboxylate dehydrogenase: pruA.
- Glyoxylate <=> Glycolate. Glycolate + Acceptor <=> Glyoxylate + Reduced acceptor (R00476, EC 1.1.99.14). Catalysed by glycolate dehydrogenase FAD-linked subunit: JWS13_04870, JWS13_04915, JWS13_25510, JWS13_26870, JWS13_38025; glycolate dehydrogenase iron-sulfur subunit: JWS13_04905.
- Hydroxypyruvate <=> 2-Hydroxy-3-oxopropanoate (R01394, EC 5.3.1.22). Catalysed by hydroxypyruvate isomerase: JWS13_04875, JWS13_14840, JWS13_15715, JWS13_19980, JWS13_32065.
